Saccharomyces (27410/group-assignment-2021-Group-69420-lycopene-production-in-S.cerevisiae): Fatty Acid Metabolism
Organism: an organism or community that the file does not name
13 reactions and 6 genes.
The model file names no subsystems; reactions are grouped by the subsystem or pathway that their identifiers have in BiGG, VMH, KEGG or MetaCyc, so a group may be only a fragment of its pathway.

reaction | equation | compartment | EC | gene rule | PMID
DESAT16: Palmitoyl CoA desaturase  n C160CoA   n C161CoA | H+ + Nicotinamide adenine dinucleotide phosphate - reduced + O2 + Palmitoyl-CoA (n-C16:0CoA) => 2 H2O + Hexadecenoyl-CoA (n-C16:1CoA) + Nicotinamide adenine dinucleotide phosphate | cytosol | 1.14.19.1 | NP_011460.3 | -
DESAT18: Stearoyl CoA desaturase  n C180CoA   n C181CoA | H+ + Nicotinamide adenine dinucleotide phosphate - reduced + O2 + Stearoyl-CoA (n-C18:0CoA) => 2 H2O + Nicotinamide adenine dinucleotide phosphate + Octadecenoyl-CoA (n-C18:1CoA) | cytosol | 1.14.19.1 | NP_011460.3 | -
FAO10 | ATP + 9 Coenzyme A + 7 Flavin adenine dinucleotide oxidized + 8 H2O + 8 Nicotinamide adenine dinucleotide + Octadecenoate (n-C18:1) => 9 Acetyl-CoA + AMP + 7 Flavin adenine dinucleotide reduced + 8 H+ + 8 Nicotinamide adenine dinucleotide - reduced + Diphosphate | cytosol | - | - | -
FAS80_L: Fatty acid synthase  n C80   lumped reaction | Acetyl-CoA + 8 H+ + 3 Malonyl-CoA + 6 Nicotinamide adenine dinucleotide phosphate - reduced => 3 CO2 + 4 Coenzyme A + 2 H2O + 6 Nicotinamide adenine dinucleotide phosphate + Octanoate (n-C8:0) | cytosol | 2.3.1.85 | NP_011551.3 and NP_012739.1 and NP_014413.1 and NP_015093.1 | -
FAS100: Fatty acid synthase  n C100 | 3 H+ + Malonyl-CoA + 2 Nicotinamide adenine dinucleotide phosphate - reduced + Octanoate (n-C8:0) => CO2 + Coenzyme A + Decanoate (n-C10:0) + H2O + 2 Nicotinamide adenine dinucleotide phosphate | cytosol | 2.3.1.85 | NP_011551.3 and NP_012739.1 and NP_014413.1 and NP_015093.1 | -
FAS120: Fatty acid synthase  n C120 | Decanoate (n-C10:0) + 3 H+ + Malonyl-CoA + 2 Nicotinamide adenine dinucleotide phosphate - reduced => CO2 + Coenzyme A + Dodecanoate (n-C12:0) + H2O + 2 Nicotinamide adenine dinucleotide phosphate | cytosol | 2.3.1.85 | NP_011551.3 and NP_012739.1 and NP_014413.1 and NP_015093.1 | -
FAS140: Fatty acid synthase  n C140 | Dodecanoate (n-C12:0) + 3 H+ + Malonyl-CoA + 2 Nicotinamide adenine dinucleotide phosphate - reduced => CO2 + Coenzyme A + H2O + 2 Nicotinamide adenine dinucleotide phosphate + Tetradecanoate (n-C14:0) | cytosol | 2.3.1.85 | NP_011551.3 and NP_012739.1 and NP_014413.1 and NP_015093.1 | -
FAS160: Fatty acid synthase  n C160 | 3 H+ + Malonyl-CoA + 2 Nicotinamide adenine dinucleotide phosphate - reduced + Tetradecanoate (n-C14:0) => CO2 + Coenzyme A + H2O + Hexadecanoate (n-C16:0) + 2 Nicotinamide adenine dinucleotide phosphate | cytosol | 2.3.1.85 | NP_011551.3 and NP_012739.1 and NP_014413.1 and NP_015093.1 | -
FAS180: Fatty acid synthase  n C180 | 3 H+ + Hexadecanoate (n-C16:0) + Malonyl-CoA + 2 Nicotinamide adenine dinucleotide phosphate - reduced => CO2 + Coenzyme A + H2O + 2 Nicotinamide adenine dinucleotide phosphate + Octadecanoate (n-C18:0) | cytosol | 2.3.1.85 | NP_011551.3 and NP_012739.1 and NP_014413.1 and NP_015093.1 | -
FAO3: Fatty acid oxidation (octadecanoate) | ATP + 9 Coenzyme A + 8 Flavin adenine dinucleotide oxidized + 8 H2O + 8 Nicotinamide adenine dinucleotide + Octadecanoate (n-C18:0) => 9 Acetyl-CoA + AMP + 8 Flavin adenine dinucleotide reduced + 8 H+ + 8 Nicotinamide adenine dinucleotide - reduced + Diphosphate | cytosol | - | - | -
FAS181: Fatty acid synthase  n C181 | 4 H+ + Hexadecanoate (n-C16:0) + Malonyl-CoA + 3 Nicotinamide adenine dinucleotide phosphate - reduced + O2 => CO2 + Coenzyme A + 3 H2O + 3 Nicotinamide adenine dinucleotide phosphate + Octadecenoate (n-C18:1) | cytosol | - | NP_012339.1 | -
FAS161: Fatty acid synthase  n C161 | 4 H+ + Malonyl-CoA + 3 Nicotinamide adenine dinucleotide phosphate - reduced + O2 + Tetradecanoate (n-C14:0) => CO2 + Coenzyme A + 3 H2O + Hexadecenoate (n-C16:1) + 3 Nicotinamide adenine dinucleotide phosphate | cytosol | - | NP_012339.1 | -
FAO11 | ATP + 8 Coenzyme A + 6 Flavin adenine dinucleotide oxidized + 7 H2O + Hexadecenoate (n-C16:1) + 7 Nicotinamide adenine dinucleotide => 8 Acetyl-CoA + AMP + 6 Flavin adenine dinucleotide reduced + 7 H+ + 7 Nicotinamide adenine dinucleotide - reduced + Diphosphate | cytosol | - | - | -